Butanoate metabolism in Paracoccus denitrificans
Subsystem of Paracoccus_denitrificans (SergioBordel/ModelParacoccus), a genome-scale metabolic model of Paracoccus denitrificans. It holds 3 reactions and 3 genes.
The model file names no subsystems; reactions are grouped by the subsystem or pathway that their identifiers have in BiGG, VMH, KEGG or MetaCyc, so a group may be only a fragment of its pathway.

- Acetyl-CoA + Butyrate -> Acetate + Butyryl-CoA in the cytosol_0. Butanoyl-CoA:acetate CoA-transferase (EC 2.8.3.8), no gene assigned.
- NAD + BDOH <-> NADH + H+ + ACTN in the cytosol_0. R Butane 2 3 diol NAD plus oxidoreductase (EC 1.1.1.4), encoded by 6666666.653812.peg.201 or 6666666.653812.peg.202 or 6666666.653812.peg.5161.
- ATP + CoA + Acetoacetate -> PPi + AMP + H+ + Acetoacetyl-CoA in the cytosol_0. Acetoacetate:CoA ligase (AMP-forming) (EC 6.2.1.16), no gene assigned.

Genes: 6666666.653812.peg.201, 6666666.653812.peg.202, 6666666.653812.peg.5161